Cardiolipin Biosynthesis CL(16:0/16:0/22:6(4Z,7Z,10Z,13Z,16Z,19Z)/16:0) (SMP0027045, PW027922)

Organism: Homo sapiens
Category: Metabolite Pathway / Metabolic

Description:
Cardiolipin (CL) is an important component of the inner mitochondrial membrane where it constitutes about 20% of the total lipid composition. It is essential for the optimal function of numerous enzymes that are involved in mitochondrial energy metabolism. (Wikipedia) Cardiolipin biosynthesis occurs mainly in the mitochondria, but there also exists an alternative synthesis route for CDP-diacylglycerol that takes place in the endoplasmic reticulum. This second route may supplement this pathway. All membrane-localized enzymes are coloured dark green in the image. First, dihydroxyacetone phosphate (or glycerone phosphate) from glycolysis is used by the cytosolic enzyme glycerol-3-phosphate dehydrogenase [NAD(+)] to synthesize sn-glycerol 3-phosphate. Second, the mitochondrial outer membrane enzyme glycerol-3-phosphate acyltransferase esterifies an acyl-group to the sn-1 position of sn-glycerol 3-phosphate to form 1-acyl-sn-glycerol 3-phosphate (lysophosphatidic acid or LPA). Third, the enzyme 1-acyl-sn-glycerol-3-phosphate acyltransferase converts LPA into phosphatidic acid (PA or 1,2-diacyl-sn-glycerol 3-phosphate) by esterifying an acyl-group to the sn-2 position of the glycerol backbone. PA is then transferred to the inner mitochondrial membrane to continue cardiolipin synthesis. Fourth, magnesium-dependent phosphatidate cytidylyltransferase catalyzes the conversion of PA into CDP-diacylglycerol. Fifth, CDP-diacylglycerol--glycerol-3-phosphate 3-phosphatidyltransferase synthesizes phosphatidylglycerophosphate (PGP). Sixth, phosphatidylglycerophosphatase and protein-tyrosine phosphatase dephosphorylates PGP to form phosphatidylglycerol (PG). Last, cardiolipin synthase catalyzes the synthesis of cardiolipin by transferring a phosphatidyl group from a second CDP-diacylglycerol to PG. It requires a divalent metal cation cofactor.

Proteins:
Phosphatidate cytidylyltransferase 2 (CDS2, O95674); Cardiolipin synthase (CRLS1, Q9UJA2); CDP-diacylglycerol--glycerol-3-phosphate 3-phosphatidyltransferase, mitochondrial (PGS1, Q32NB8); Glycerol-3-phosphate acyltransferase 1, mitochondrial (GPAM, Q9HCL2); Glycerol-3-phosphate dehydrogenase [NAD(+)], cytoplasmic (GPD1, P21695); Phosphatidylglycerophosphatase and protein-tyrosine phosphatase 1 (PTPMT1, Q8WUK0); 1-acyl-sn-glycerol-3-phosphate acyltransferase epsilon (AGPAT5, Q9NUQ2)

Metabolites:
CDP-DG(16:0/16:0); CDP-DG(22:6(4Z,7Z,10Z,13Z,16Z,19Z)/16:0); CL(16:0/16:0/22:6(4Z,7Z,10Z,13Z,16Z,19Z)/16:0); Coenzyme A; Cytidine monophosphate; Cytidine triphosphate; Dihydroxyacetone phosphate; Glycerol 3-phosphate; Hydrogen Ion; LPA(16:0/0:0); NAD; NADH; PA(16:0/16:0); PG(16:0/16:0); PGP(16:0/16:0); Palmityl-CoA; Phosphate; Pyrophosphate; Water

Reactions and transport:
1. NADH + Dihydroxyacetone phosphate + Hydrogen Ion => NAD + Glycerol 3-phosphate; catalyst: Glycerol-3-phosphate dehydrogenase [NAD(+)], cytoplasmic (GPD1)
2. Palmityl-CoA + Glycerol 3-phosphate => Coenzyme A + LPA(16:0/0:0); catalyst: Glycerol-3-phosphate acyltransferase 1, mitochondrial (GPAM)
3. Palmityl-CoA + LPA(16:0/0:0) => Coenzyme A + PA(16:0/16:0); catalyst: 1-acyl-sn-glycerol-3-phosphate acyltransferase epsilon (AGPAT5)
4. Cytidine triphosphate + PA(16:0/16:0) => Pyrophosphate + CDP-DG(16:0/16:0); catalyst: Phosphatidate cytidylyltransferase 2 (CDS2); EC 2.7.7.41
5. Glycerol 3-phosphate + CDP-DG(16:0/16:0) => Cytidine monophosphate + PGP(16:0/16:0); catalyst: CDP-diacylglycerol--glycerol-3-phosphate 3-phosphatidyltransferase, mitochondrial (PGS1); EC 2.7.8.5
6. Water + PGP(16:0/16:0) => PG(16:0/16:0) + Phosphate; catalyst: Phosphatidylglycerophosphatase and protein-tyrosine phosphatase 1 (PTPMT1)
7. PG(16:0/16:0) + CDP-DG(22:6(4Z,7Z,10Z,13Z,16Z,19Z)/16:0) => Cytidine monophosphate + CL(16:0/16:0/22:6(4Z,7Z,10Z,13Z,16Z,19Z)/16:0); catalyst: Cardiolipin synthase (CRLS1)

Linked pathways:
Glycolysis via Dihydroxyacetone phosphate

References:
PMID 16678169, PMID 21173190, PMID 22409430, PMID 18238778, PMID 16460752, PMID 24549054, PMID 7772607, PMID 14702039, PMID 17974005